DNA replication - Bacillus sp. 1s-1
KEGG pathway bacj03030
Organism: Bacillus sp. 1s-1 (Prokaryotes > Bacteria > Bacilli > Bacillus)
Projected from a reference pathway through KEGG orthologs, so not all of it need apply to this organism.
Only part of this genome's gene assignments is listed here.
Class: Genetic Information Processing > Replication and repair

[Genes]
  CJO35_13495: DNA primase [K02316; EC 2.7.7.101]
